SYN (opencobra/COBRA.papers): ROS detoxification
Organism: Homo sapiens
3 reactions and 3 genes.

1. Catalase (CATm), EC 1.11.1.6
   2 Hydrogen Peroxide -> 2 H2O + Oxygen  (mitochondrion)
   Genes: CAT
   Evidence: PMID 1657986, 3755525

2. Superoxide Dismutase (SPODMm), EC 1.15.1.1
   2 H+ + 2 Superoxide -> Oxygen + Hydrogen Peroxide  (mitochondrion)
   Genes: SOD2
   Evidence: PMID 12649272, 9376114
   Note: TV (8-15-2003)

3. Superoxide Dismutase (SPODM), EC 1.15.1.1
   2 H+ + 2 Superoxide -> Oxygen + Hydrogen Peroxide  (cytosol)
   Genes: SOD1
   Evidence: PMID 1332049, 3889846